Tropane, piperidine and pyridine alkaloid biosynthesis in Streptococcus pyogenes serotype M6 (strain ATCC BAA-946 / MGAS10394)
Subsystem of Path2Models BMID000000141101, a genome-scale metabolic model of Streptococcus pyogenes serotype M6 (strain ATCC BAA-946 / MGAS10394). It holds 1 reaction and 1 gene.
The model assigns no subsystems; reactions are grouped by the KEGG pathway of their KEGG reaction, so a group may be only a fragment of its pathway. Arrows are two-way because the pipeline did not curate directions.

reaction | equation | compartment | EC | gene rule | PMID
L-Phenylalanine:2-oxoglutarate aminotransferase | 2-oxoglutarate + L-phenylalanine ⇌ keto-phenylpyruvate + L-glutamate | intracellular | 2.6.1.1, 2.6.1.24, 2.6.1.42, 2.6.1.5, 2.6.1.57, 2.6.1.58, 2.6.1.60, 2.6.1.7, 2.6.1.9 | MetaCyc_GHNO_613_MONOMER | -